Pathway: Biosynthesis of secondary metabolites - Escherichia coli O139:H28 E24377A (ETEC) (part 2 of 3)
KEGG pathway ecw01110
Organism: Escherichia coli O139:H28 E24377A (ETEC) (Prokaryotes > Bacteria > Enterobacteria > Escherichia)
Genes are placed on KEGG's reference pathway by orthology. The organism may not use every step.

[Pantothenate biosynthesis, valine/L-aspartate => pantothenate (module M00119, complete in this genome)]
Step 2: 3-Methyl-2-oxobutanoic acid <=> 2-Dehydropantoate. 5,10-Methylenetetrahydrofolate + 3-Methyl-2-oxobutanoic acid + H2O <=> Tetrahydrofolate + 2-Dehydropantoate (R01226, EC 2.1.2.11). Catalysed by 3-methyl-2-oxobutanoate hydroxymethyltransferase: panB (EcE24377A_0137).
Step 3: 2-Dehydropantoate <=> (R)-Pantoate. (R)-Pantoate + NADP+ <=> 2-Dehydropantoate + NADPH + H+ (R02472, EC 1.1.1.169). Catalysed by 2-dehydropantoate 2-reductase: panE (EcE24377A_0457).
Step 4: New starting compound: L-Aspartate <=> beta-Alanine. L-Aspartate <=> beta-Alanine + CO2 (R00489, EC 4.1.1.11, 4.1.1.15). Catalysed by aspartate 1-decarboxylase: panD (EcE24377A_0133); glutamate decarboxylase: gadB (EcE24377A_1682), gadA (EcE24377A_4005).
Step 5: (R)-Pantoate + beta-Alanine <=> Pantothenate. ATP + (R)-Pantoate + beta-Alanine <=> AMP + Diphosphate + Pantothenate (R02473, EC 6.3.2.1). Catalysed by pantoate--beta-alanine ligase: panC (EcE24377A_0136).

[Leucine biosynthesis, 2-oxoisovalerate => 2-oxoisocaproate (module M00432, complete in this genome)]
Step 1: 3-Methyl-2-oxobutanoic acid + Acetyl-CoA <=> alpha-Isopropylmalate. alpha-Isopropylmalate + CoA <=> Acetyl-CoA + 3-Methyl-2-oxobutanoic acid + H2O (R01213, EC 2.3.3.13). Catalysed by 2-isopropylmalate synthase: leuA (EcE24377A_0077).
Step 2: alpha-Isopropylmalate <=> (2R,3S)-3-Isopropylmalate. alpha-Isopropylmalate <=> 2-Isopropylmaleate + H2O (R03968, EC 4.2.1.33). Catalysed by 3-isopropylmalate/(R)-2-methylmalate dehydratase large subunit: leuC (EcE24377A_0075); 3-isopropylmalate/(R)-2-methylmalate dehydratase small subunit: leuD (EcE24377A_0074). Then: (2R,3S)-3-Isopropylmalate <=> 2-Isopropylmaleate + H2O (R04001, EC 4.2.1.33). Catalysed by 3-isopropylmalate/(R)-2-methylmalate dehydratase large subunit: leuC; 3-isopropylmalate/(R)-2-methylmalate dehydratase small subunit: leuD.
Step 3: (2R,3S)-3-Isopropylmalate => 4-Methyl-2-oxopentanoate. (2R,3S)-3-Isopropylmalate + NAD+ <=> (2S)-2-Isopropyl-3-oxosuccinate + NADH + H+ (R04426, EC 1.1.1.85). Catalysed by 3-isopropylmalate dehydrogenase: leuB (EcE24377A_0076). Then: 4-Methyl-2-oxopentanoate + CO2 <=> (2S)-2-Isopropyl-3-oxosuccinate (R01652). Non-enzymatic.

[dTDP-L-Rha biosynthesis, Glc-1P => dTDP-L-Rha (module M00793, complete in this genome)]
Step 1: D-Glucose 1-phosphate <=> dTDP-glucose. dTTP + D-Glucose 1-phosphate <=> Diphosphate + dTDP-glucose (R02328, EC 2.7.7.24). Catalysed by glucose-1-phosphate thymidylyltransferase: rfbA1 (EcE24377A_2330), rfbA2 (EcE24377A_4300).
Step 2: dTDP-glucose <=> dTDP-4-oxo-6-deoxy-D-glucose. dTDP-glucose <=> dTDP-4-oxo-6-deoxy-D-glucose + H2O (R06513, EC 4.2.1.46). Catalysed by dTDP-glucose 4,6-dehydratase: rfbB2 (EcE24377A_2332), rfbB1 (EcE24377A_4299).
Step 3: dTDP-4-oxo-6-deoxy-D-glucose <=> dTDP-4-dehydro-beta-L-rhamnose (R06514, EC 5.1.3.13). Catalysed by dTDP-4-dehydrorhamnose 3,5-epimerase: rfbC (EcE24377A_2329).
Step 4: dTDP-4-dehydro-beta-L-rhamnose <=> dTDP-L-rhamnose. dTDP-L-rhamnose + NADP+ <=> dTDP-4-dehydro-beta-L-rhamnose + NADPH + H+ (R02777, EC 1.1.1.133). Catalysed by dTDP-4-dehydrorhamnose reductase: rfbD (EcE24377A_2331).

[Phenylalanine biosynthesis, chorismate => phenylpyruvate => phenylalanine (module M00024, complete in this genome)]
Step 1: Chorismate <=> Prephenate (R01715, EC 5.4.99.5). Catalysed by chorismate mutase / prephenate dehydratase: pheA (EcE24377A_2883); chorismate mutase / prephenate dehydrogenase: tyrA (EcE24377A_2884).
Step 2: Prephenate <=> Phenylpyruvate. Prephenate <=> Phenylpyruvate + H2O + CO2 (R01373, EC 4.2.1.51). Catalysed by chorismate mutase / prephenate dehydratase: pheA.
Step 3: Phenylpyruvate <=> L-Phenylalanine. L-Phenylalanine + 2-Oxoglutarate <=> Phenylpyruvate + L-Glutamate (R00694, EC 2.6.1.1, 2.6.1.57, 2.6.1.9). Catalysed by aspartate aminotransferase: aspC (EcE24377A_1027); histidinol-phosphate aminotransferase: hisC; aromatic-amino-acid transaminase: tyrB (EcE24377A_4606).

[Cysteine biosynthesis, serine => cysteine (module M00021, complete in this genome)]
Step 1: L-Serine <=> O-Acetyl-L-serine. L-Serine + Acetyl-CoA <=> O-Acetyl-L-serine + CoA (R00586, EC 2.3.1.30). Catalysed by serine O-acetyltransferase: cysE (EcE24377A_4111).
Step 2: O-Acetyl-L-serine + Hydrogen sulfide <=> L-Cysteine. O-Acetyl-L-serine + Hydrogen sulfide <=> L-Cysteine + Acetate (R00897, EC 2.5.1.47). Catalysed by cysteine synthase: cysK (EcE24377A_2701).

[C10-C20 isoprenoid biosynthesis, bacteria (module M00364, complete in this genome)]
Step 1: Dimethylallyl diphosphate + Isopentenyl diphosphate <=> Geranyl diphosphate. Dimethylallyl diphosphate + Isopentenyl diphosphate <=> Diphosphate + Geranyl diphosphate (R01658, EC 2.5.1.1). Catalysed by farnesyl diphosphate synthase: ispA (EcE24377A_0452).
Step 2: Geranyl diphosphate + Isopentenyl diphosphate <=> trans,trans-Farnesyl diphosphate. Geranyl diphosphate + Isopentenyl diphosphate <=> Diphosphate + trans,trans-Farnesyl diphosphate (R02003, EC 2.5.1.10). Catalysed by farnesyl diphosphate synthase: ispA.
Step 3: trans,trans-Farnesyl diphosphate + Isopentenyl diphosphate <=> Geranylgeranyl diphosphate. Reaction R02061. No gene is listed for this step.

[Lysine biosynthesis, DAP aminotransferase pathway, aspartate => lysine (module M00527, partly present)]
Step 1: L-Aspartate <=> 4-Phospho-L-aspartate. Reaction R00480 (lysC, thrA, metL), as in step 1 of module M00018.
Step 2: 4-Phospho-L-aspartate <=> L-Aspartate 4-semialdehyde. Reaction R02291 (asd), as in step 2 of module M00018.
Step 3: L-Aspartate 4-semialdehyde <=> (2S,4S)-4-Hydroxy-2,3,4,5-tetrahydrodipicolinate. L-Aspartate 4-semialdehyde + Pyruvate <=> (2S,4S)-4-Hydroxy-2,3,4,5-tetrahydrodipicolinate + H2O (R10147, EC 4.3.3.7). Catalysed by 4-hydroxy-tetrahydrodipicolinate synthase: dapA (EcE24377A_2760).
Step 4: (2S,4S)-4-Hydroxy-2,3,4,5-tetrahydrodipicolinate <=> 2,3,4,5-Tetrahydrodipicolinate. 2,3,4,5-Tetrahydrodipicolinate + NAD+ + H2O <=> (2S,4S)-4-Hydroxy-2,3,4,5-tetrahydrodipicolinate + NADH + H+ (R04198, EC 1.17.1.8). Catalysed by 4-hydroxy-tetrahydrodipicolinate reductase: dapB (EcE24377A_0031). Alternatively: 2,3,4,5-Tetrahydrodipicolinate + NADP+ + H2O <=> (2S,4S)-4-Hydroxy-2,3,4,5-tetrahydrodipicolinate + NADPH + H+ (R04199, EC 1.17.1.8). Catalysed by 4-hydroxy-tetrahydrodipicolinate reductase: dapB.
Step 5: 2,3,4,5-Tetrahydrodipicolinate <=> LL-2,6-Diaminoheptanedioate. Reaction R07613. No gene is listed for this step.
Step 6: LL-2,6-Diaminoheptanedioate <=> meso-2,6-Diaminoheptanedioate (R02735, EC 5.1.1.7). Catalysed by diaminopimelate epimerase: dapF (EcE24377A_4328).
Step 7: meso-2,6-Diaminoheptanedioate <=> L-Lysine. meso-2,6-Diaminoheptanedioate <=> L-Lysine + CO2 (R00451, EC 4.1.1.20). Catalysed by diaminopimelate decarboxylase: lysA (EcE24377A_3158).

[Ornithine-ammonia cycle (module M00978, partly present)]
Step 1: Ammonia <=> L-Glutamine. ATP + L-Glutamate + Ammonia <=> ADP + Orthophosphate + L-Glutamine (R00253, EC 6.3.1.2). Catalysed by glutamine synthetase: glnA (EcE24377A_4392).
Step 2: L-Glutamine <=> Carbamoyl phosphate. 2 ATP + L-Glutamine + HCO3- + H2O <=> 2 ADP + Orthophosphate + L-Glutamate + Carbamoyl phosphate (R00575, EC 6.3.5.5). Catalysed by carbamoyl-phosphate synthase large subunit: carB (EcE24377A_0034); carbamoyl-phosphate synthase small subunit: carA (EcE24377A_0033).
Step 3: Carbamoyl phosphate <=> L-Citrulline. Carbamoyl phosphate + L-Ornithine <=> Orthophosphate + L-Citrulline (R01398, EC 2.1.3.3). Catalysed by ornithine carbamoyltransferase: argF (EcE24377A_4825).
Step 4: L-Citrulline <=> N-(L-Arginino)succinate. ATP + L-Citrulline + L-Aspartate <=> AMP + Diphosphate + N-(L-Arginino)succinate (R01954, EC 6.3.4.5). Catalysed by argininosuccinate synthase: argG (EcE24377A_3657).
Step 5: N-(L-Arginino)succinate <=> L-Arginine. N-(L-Arginino)succinate <=> Fumarate + L-Arginine (R01086, EC 4.3.2.1). Catalysed by argininosuccinate lyase: argH (EcE24377A_4499).
Step 6: L-Arginine <=> CO2 + Ammonia. Reaction R13308. No gene is listed for this step.

[Trehalose biosynthesis, D-glucose-1P => trehalose (module M00565, partly present)]
Step 1: D-Glucose 1-phosphate <=> ADP-glucose. ATP + D-Glucose 1-phosphate <=> Diphosphate + ADP-glucose (R00948, EC 2.7.7.27). Catalysed by glucose-1-phosphate adenylyltransferase: glgC (EcE24377A_3909).
Step 2: ADP-glucose <=> Amylose. ADP-glucose + Amylose <=> ADP + Amylose (R02421, EC 2.4.1.21). Catalysed by starch synthase: glgA (EcE24377A_3908).
Step 3: Amylose <=> Starch (R02110, EC 2.4.1.18). Catalysed by 1,4-alpha-glucan branching enzyme: glgB (EcE24377A_3911).
Step 4: Starch <=> Maltodextrin. Reaction R11261. No gene is listed for this step.
Step 5: Maltodextrin <=> 1-alpha-D-[(1->4)-alpha-D-Glucosyl](n-1)-alpha-D-glucopyranoside. Reaction R01824. No gene is listed for this step.
Step 6: 1-alpha-D-[(1->4)-alpha-D-Glucosyl](n-1)-alpha-D-glucopyranoside <=> alpha,alpha-Trehalose. Reaction R11256. No gene is listed for this step.

[Further reactions]
3-Oxo-OPC8-CoA <=> OPC6-CoA. OPC6-CoA + Acetyl-CoA <=> CoA + 3-Oxo-OPC8-CoA (R07891, EC 2.3.1.16). Catalysed by acetyl-CoA acyltransferase: fadI (EcE24377A_2638), fadA (EcE24377A_4364).
3-Oxo-OPC6-CoA <=> OPC4-CoA. OPC4-CoA + Acetyl-CoA <=> CoA + 3-Oxo-OPC6-CoA (R07895, EC 2.3.1.16). Catalysed by acetyl-CoA acyltransferase: fadI, fadA.
3-Oxo-OPC4-CoA <=> (+)-7-Isojasmonic acid CoA. (+)-7-Isojasmonic acid CoA + Acetyl-CoA <=> CoA + 3-Oxo-OPC4-CoA (R07899, EC 2.3.1.16). Catalysed by acetyl-CoA acyltransferase: fadI, fadA.
Acetyl-CoA <=> Acetoacetyl-CoA. 2 Acetyl-CoA <=> CoA + Acetoacetyl-CoA (R00238, EC 2.3.1.16, 2.3.1.9). Catalysed by acetyl-CoA C-acetyltransferase: EcE24377A_1668, EcE24377A_3166; acetyl-CoA acyltransferase: fadI, fadA.
trans-Anhydromevalonate 5-phosphate <=> Isopentenyl phosphate. trans-Anhydromevalonate 5-phosphate <=> Isopentenyl phosphate + CO2 (R12895, EC 4.1.1.126). Catalysed by flavin prenyltransferase: ubiX, kpdB.
2-Phosphoglycolate <=> Glycolate. 2-Phosphoglycolate + H2O <=> Glycolate + Orthophosphate (R01334, EC 3.1.3.18). Catalysed by phosphoglycolate phosphatase: gph (EcE24377A_3854).
Glycolate + Oxygen <=> Glyoxylate + Hydrogen peroxide (R00475, EC 1.1.3.15). Catalysed by glycolate dehydrogenase FAD-linked subunit: glcD (EcE24377A_3439); glycolate dehydrogenase FAD-binding subunit: glcE (EcE24377A_3438); glycolate dehydrogenase iron-sulfur subunit: glcF (EcE24377A_3437).
Hydrogen peroxide <=> Oxygen. 2 Hydrogen peroxide <=> Oxygen + 2 H2O (R00009, EC 1.11.1.6). Catalysed by catalase: katE (EcE24377A_1953).
Glycine <=> L-Serine. 5,10-Methylenetetrahydrofolate + Glycine + H2O <=> Tetrahydrofolate + L-Serine (R00945, EC 2.1.2.1). Catalysed by glycine hydroxymethyltransferase: glyA (EcE24377A_2836).
Hydroxypyruvate <=> D-Glycerate. D-Glycerate + NAD+ <=> Hydroxypyruvate + NADH + H+ (R01388, EC 1.1.1.81). Catalysed by glyoxylate/hydroxypyruvate/2-ketogluconate reductase: tkrA (EcE24377A_4049).
Hydroxypyruvate <=> D-Glycerate. D-Glycerate + NADP+ <=> Hydroxypyruvate + NADPH + H+ (R01392, EC 1.1.1.79, 1.1.1.81). Catalysed by glyoxylate/hydroxypyruvate/2-ketogluconate reductase: tkrA.
Glycine <=> Ammonia. Glycine + Tetrahydrofolate + NAD+ <=> 5,10-Methylenetetrahydrofolate + Ammonia + CO2 + NADH + H+ (R01221, EC 1.4.1.27). Catalysed by glycine cleavage system P protein (glycine dehydrogenase): gcvP (EcE24377A_3230); dihydrolipoyl dehydrogenase: lpdA (EcE24377A_0118); glycine cleavage system T protein (aminomethyltransferase): gcvT (EcE24377A_3232); glycine cleavage system H protein: gcvH (EcE24377A_3231).
D-Fructose 6-phosphate <=> D-Mannose 6-phosphate. D-Mannose 6-phosphate <=> D-Fructose 6-phosphate (R00772, EC 5.3.1.8). Catalysed by mannose-6-phosphate isomerase: manA (EcE24377A_1821).
D-Mannose 6-phosphate <=> D-Mannose 1-phosphate (R01818, EC 5.4.2.8). Catalysed by phosphomannomutase: EcE24377A_2340.
D-Mannose 1-phosphate <=> GDP-mannose. GTP + D-Mannose 1-phosphate <=> Diphosphate + GDP-mannose (R00885, EC 2.7.7.13). Catalysed by mannose-1-phosphate guanylyltransferase: manC (EcE24377A_2342).
Anthraniloyl-CoA <=> 2-Methylquinolin-4-ol. Anthraniloyl-CoA + 2 Malonyl-CoA <=> 2-Methylquinolin-4-ol + 3 CO2 + 3 CoA (R12049, EC 2.3.1.-). Catalysed by acyl carrier protein: acpP (EcE24377A_1215), EcE24377A_3444.
Indoleglycerol phosphate <=> Indole. Indoleglycerol phosphate <=> Indole + D-Glyceraldehyde 3-phosphate (R02340, EC 4.2.1.20). Catalysed by tryptophan synthase alpha chain: trpA; tryptophan synthase beta chain: trpB.
L-Methionine <=> S-Adenosyl-L-methionine. Orthophosphate + Diphosphate + S-Adenosyl-L-methionine <=> ATP + L-Methionine + H2O (R00177, EC 2.5.1.6). Catalysed by S-adenosylmethionine synthetase: metK (EcE24377A_3284).
Prephenate <=> L-Arogenate. Oxaloacetate + L-Arogenate <=> L-Aspartate + Prephenate (R01731, EC 2.6.1.57). Catalysed by aromatic-amino-acid transaminase: tyrB.
L-Arogenate <=> L-Phenylalanine. L-Arogenate <=> L-Phenylalanine + H2O + CO2 (R00691, EC 4.2.1.51). Catalysed by chorismate mutase / prephenate dehydratase: pheA.
L-Lysine <=> Cadaverine. L-Lysine <=> Cadaverine + CO2 (R00462, EC 4.1.1.18). Catalysed by lysine decarboxylase: ldcC (EcE24377A_0190), EcE24377A_4686.
L-Glutamate + L-Cysteine => gamma-L-Glutamyl-L-cysteine. ATP + L-Glutamate + L-Cysteine <=> ADP + Orthophosphate + gamma-L-Glutamyl-L-cysteine (R00894, EC 6.3.2.2). Catalysed by glutamate---cysteine ligase: gshA (EcE24377A_2971).
trans,trans-Farnesyl diphosphate <=> di-trans,poly-cis-Undecaprenyl diphosphate. trans,trans-Farnesyl diphosphate + 8 Isopentenyl diphosphate <=> di-trans,poly-cis-Undecaprenyl diphosphate + 8 Diphosphate (R06447, EC 2.5.1.31). Catalysed by undecaprenyl diphosphate synthase: uppS (EcE24377A_0178).
trans,trans-Farnesyl diphosphate <=> all-trans-Octaprenyl diphosphate. trans,trans-Farnesyl diphosphate + 5 Isopentenyl diphosphate <=> all-trans-Octaprenyl diphosphate + 5 Diphosphate (R09248, EC 2.5.1.90). Catalysed by octaprenyl-diphosphate synthase: ispB (EcE24377A_3673).
Acyl-carrier protein + Malonyl-CoA <=> Malonyl-[acyl-carrier protein]. Malonyl-CoA + Acyl-carrier protein <=> CoA + Malonyl-[acyl-carrier protein] (R01626, EC 2.3.1.39). Catalysed by [acyl-carrier-protein] S-malonyltransferase: fabD (EcE24377A_1213).
Acetyl-CoA <=> Malonyl-CoA. ATP + Acetyl-CoA + HCO3- <=> ADP + Orthophosphate + Malonyl-CoA (R00742, EC 6.4.1.2). Catalysed by acetyl-CoA carboxylase, biotin carboxylase subunit: accC (EcE24377A_3740); acetyl-CoA carboxylase carboxyl transferase subunit alpha: accA (EcE24377A_0189); acetyl-CoA carboxylase carboxyl transferase subunit beta: accD (EcE24377A_2610); acetyl-CoA carboxylase biotin carboxyl carrier protein: accB (EcE24377A_3739).
Acetate <=> Acetyl-CoA. ATP + Acetate + CoA <=> AMP + Diphosphate + Acetyl-CoA (R00235, EC 6.2.1.1). Catalysed by acetyl-CoA synthetase: acsA (EcE24377A_4625).
Propanoyl-CoA + Acetyl-CoA <=> 2-Methylacetoacetyl-CoA. Propanoyl-CoA + Acetyl-CoA <=> CoA + 2-Methylacetoacetyl-CoA (R00927, EC 2.3.1.16). Catalysed by acetyl-CoA acyltransferase: fadI, fadA.
cis-beta-D-Glucosyl-2-hydroxycinnamate <=> cis-2-Hydroxycinnamate. cis-beta-D-Glucosyl-2-hydroxycinnamate + H2O <=> cis-2-Hydroxycinnamate + D-Glucose (R04998, EC 3.2.1.21). Catalysed by beta-glucosidase: bglX (EcE24377A_2421).
Acetaldehyde <=> Acetate. Acetaldehyde + NADP+ + H2O <=> Acetate + NADPH + H+ (R00711, EC 1.2.1.-). Catalysed by aldehyde dehydrogenase: aldB (EcE24377A_4086).
Malonyl-CoA <=> Dodecanoyl-[acyl-carrier protein]. Malonyl-CoA + Acetyl-CoA <=> Dodecanoyl-[acyl-carrier protein] (R11671). Catalysed by 3-oxoacyl-[acyl-carrier protein] reductase: fabG (EcE24377A_1214); enoyl-[acyl-carrier protein] reductase I: fabI (EcE24377A_1494); [acyl-carrier-protein] S-malonyltransferase: fabD.
L-Aspartate <=> Oxaloacetate. L-Aspartate + 2-Oxoglutarate <=> Oxaloacetate + L-Glutamate (R00355, EC 2.6.1.1). Catalysed by aspartate aminotransferase: aspC.
Oxaloacetate <=> Phosphoenolpyruvate. ATP + Oxaloacetate <=> ADP + Phosphoenolpyruvate + CO2 (R00341, EC 4.1.1.49). Catalysed by phosphoenolpyruvate carboxykinase (ATP): pckA (EcE24377A_3877).
Phosphoenolpyruvate + Glycerone <=> Pyruvate + Glycerone phosphate (R01012, EC 2.7.1.121). Catalysed by phosphoenolpyruvate---glycerone phosphotransferase subunit DhaK: dhaK (EcE24377A_1346).
Pyruvate <=> Phosphoenolpyruvate. ATP + Pyruvate + H2O <=> AMP + Phosphoenolpyruvate + Orthophosphate (R00199, EC 2.7.9.2). Catalysed by pyruvate, water dikinase: ppsA (EcE24377A_1919).
Pyruvate <=> Phosphoenolpyruvate. ATP + Pyruvate <=> ADP + Phosphoenolpyruvate (R00200, EC 2.7.1.40). Catalysed by pyruvate kinase: pykF (EcE24377A_1892), pykA (EcE24377A_2084).
Pyruvate <=> Acetyl-CoA. Pyruvate + CoA + NAD+ <=> Acetyl-CoA + CO2 + NADH + H+ (R00209, EC 1.2.1.104). Catalysed by pyruvate dehydrogenase E1 component: aceE (EcE24377A_0116); dihydrolipoyl dehydrogenase: lpdA; pyruvate dehydrogenase E2 component (dihydrolipoyllysine-residue acetyltransferase): aceF (EcE24377A_0117).
Pyruvate <=> Acetyl-CoA. 2 Reduced ferredoxin + Acetyl-CoA + CO2 + 2 H+ <=> 2 Oxidized ferredoxin + Pyruvate + CoA (R01196, EC 1.2.7.1). Catalysed by pyruvate-ferredoxin/flavodoxin oxidoreductase: ydbK (EcE24377A_1561).
4-Coumarate <=> 4-Hydroxystyrene. 4-Coumarate <=> 4-Hydroxystyrene + CO2 (R02952, EC 4.1.1.102). Catalysed by flavin prenyltransferase: ubiX, kpdB.
Sinapyl alcohol <=> Syringyl lignin (R03919, EC 1.11.1.21). Catalysed by catalase-peroxidase: katG (EcE24377A_4482).
Dopamine <=> 3,4-Dihydroxyphenylacetaldehyde. Dopamine + H2O + Oxygen <=> 3,4-Dihydroxyphenylacetaldehyde + Ammonia + Hydrogen peroxide (R04300, EC 1.4.3.21). Catalysed by primary-amine oxidase: tynA (EcE24377A_1571).
L-Tyrosine <=> 3-(4-Hydroxyphenyl)pyruvate. L-Tyrosine + 2-Oxoglutarate <=> 3-(4-Hydroxyphenyl)pyruvate + L-Glutamate (R00734, EC 2.6.1.1, 2.6.1.57, 2.6.1.9). Catalysed by aspartate aminotransferase: aspC; histidinol-phosphate aminotransferase: hisC; aromatic-amino-acid transaminase: tyrB.
Coniferyl alcohol <=> Guaiacyl lignin (R02596, EC 1.11.1.21). Catalysed by catalase-peroxidase: katG.
4-Coumaryl alcohol <=> p-Hydroxyphenyl lignin (R04007, EC 1.11.1.21). Catalysed by catalase-peroxidase: katG.
Dimethylallyl diphosphate <=> tRNA containing 6-isopentenyladenosine. Dimethylallyl diphosphate + tRNA adenine <=> Diphosphate + tRNA containing 6-isopentenyladenosine (R01122, EC 2.5.1.75). Catalysed by tRNA dimethylallyltransferase: miaA (EcE24377A_4729).
Dimethylallyl diphosphate <=> 1-Hydroxy-2-methyl-2-butenyl 4-diphosphate. Dimethylallyl diphosphate + 2 Oxidized ferredoxin + H2O <=> 1-Hydroxy-2-methyl-2-butenyl 4-diphosphate + 2 Reduced ferredoxin + 2 H+ (R08210, EC 1.17.7.4). Catalysed by 4-hydroxy-3-methylbut-2-en-1-yl diphosphate reductase: ispH.
Menaquinone <=> Menaquinol. Menaquinone + H+ + NADH <=> Menaquinol + NAD+ (R02964, EC 1.6.5.2). Catalysed by NAD(P)H dehydrogenase (quinone): wrbA (EcE24377A_1122); NAD(P)H dehydrogenase (quinone): EcE24377A_4780.
Isochorismate <=> (2S,3S)-2,3-Dihydro-2,3-dihydroxybenzoate. Isochorismate + H2O <=> (2S,3S)-2,3-Dihydro-2,3-dihydroxybenzoate + Pyruvate (R03037, EC 3.3.2.1). Catalysed by bifunctional isochorismate lyase / aryl carrier protein: entB (EcE24377A_0615).
(2S,3S)-2,3-Dihydro-2,3-dihydroxybenzoate <=> 2,3-Dihydroxybenzoate. (2S,3S)-2,3-Dihydro-2,3-dihydroxybenzoate + NAD+ <=> 2,3-Dihydroxybenzoate + NADH + H+ (R01505, EC 1.3.1.28). Catalysed by 2,3-dihydro-2,3-dihydroxybenzoate dehydrogenase: entA (EcE24377A_0616).
2,3-Dihydroxybenzoate <=> Enterochelin. 6 ATP + 3 2,3-Dihydroxybenzoate + 3 L-Serine <=> Enterochelin + 6 AMP + 6 Diphosphate (R07644, EC 6.3.2.14). Catalysed by bifunctional isochorismate lyase / aryl carrier protein: entB; enterobactin synthetase component D / holo-[acyl-carrier protein] synthase: entD (EcE24377A_0601); 2,3-dihydroxybenzoate---[aryl-carrier protein] ligase: entE (EcE24377A_0614); L-serine---[L-seryl-carrier protein] ligase: entF (EcE24377A_0606).
Phylloquinol <=> Phylloquinone. Phylloquinone + NADH + H+ <=> Phylloquinol + NAD+ (R03816, EC 1.6.5.2). Catalysed by NAD(P)H dehydrogenase (quinone): wrbA; NAD(P)H dehydrogenase (quinone): EcE24377A_4780.
L-Valine <=> 3-Methyl-2-oxobutanoic acid. L-Valine + Pyruvate <=> 3-Methyl-2-oxobutanoic acid + L-Alanine (R01215, EC 2.6.1.66). Catalysed by valine--pyruvate aminotransferase: EcE24377A_4069; alanine-synthesizing transaminase: EcE24377A_2583.
2-Oxoglutarate <=> Succinyl-CoA. 2-Oxoglutarate + CoA + NAD+ <=> Succinyl-CoA + CO2 + NADH + H+ (R08549, EC 1.2.1.105). Catalysed by 2-oxoglutarate dehydrogenase E1 component: sucA (EcE24377A_0752); dihydrolipoyl dehydrogenase: lpdA; 2-oxoglutarate dehydrogenase E2 component (dihydrolipoamide succinyltransferase): sucB (EcE24377A_0753).
L-Glutamate <=> 2-Oxoglutarate. 2 L-Glutamate + NADP+ <=> L-Glutamine + 2-Oxoglutarate + NADPH + H+ (R00114, EC 1.4.1.13). Catalysed by glutamate synthase (NADPH) large chain: gltB (EcE24377A_3700); glutamate synthase (NADPH) small chain: gltD (EcE24377A_3701).
L-Glutamate <=> L-Glutamyl 5-phosphate. ATP + L-Glutamate <=> ADP + L-Glutamyl 5-phosphate (R00239, EC 2.7.2.11). Catalysed by glutamate 5-kinase: proB (EcE24377A_0274).
L-Glutamate <=> N-Acetyl-L-glutamate. Acetyl-CoA + L-Glutamate <=> CoA + N-Acetyl-L-glutamate (R00259, EC 2.3.1.1). Catalysed by amino-acid N-acetyltransferase: argA (EcE24377A_3138).
N-Acetyl-L-glutamate <=> N-Acetyl-L-glutamate 5-phosphate. ATP + N-Acetyl-L-glutamate <=> ADP + N-Acetyl-L-glutamate 5-phosphate (R02649, EC 2.7.2.8). Catalysed by acetylglutamate kinase: argB (EcE24377A_4498).
Uroporphyrinogen I <=> Coproporphyrinogen I. Uroporphyrinogen I <=> Coproporphyrinogen I + 4 CO2 (R04972, EC 4.1.1.37). Catalysed by uroporphyrinogen decarboxylase: hemE.
Heme <=> Heme O. Heme + H2O + trans,trans-Farnesyl diphosphate <=> Heme O + Diphosphate (R07411, EC 2.5.1.141). Catalysed by heme o synthase: cyoE (EcE24377A_0463).
3-Phospho-D-glycerate <=> 3-Phospho-D-glyceroyl phosphate. ATP + 3-Phospho-D-glycerate <=> ADP + 3-Phospho-D-glyceroyl phosphate (R01512, EC 2.7.2.3). Catalysed by phosphoglycerate kinase: pgk (EcE24377A_3254).
3-Phospho-D-glycerate <=> 3-Phosphonooxypyruvate. 3-Phospho-D-glycerate + NAD+ <=> 3-Phosphonooxypyruvate + NADH + H+ (R01513, EC 1.1.1.95). Catalysed by D-3-phosphoglycerate dehydrogenase / 2-oxoglutarate reductase: serA (EcE24377A_3240).
L-Serine <=> Pyruvate. L-Serine <=> Pyruvate + Ammonia (R00220, EC 4.3.1.17, 4.3.1.19). Catalysed by L-serine dehydratase: sdaA (EcE24377A_2042), sdaB (EcE24377A_3102), tdcG (EcE24377A_3586); threonine dehydratase: tdcB (EcE24377A_3591), ilvA (EcE24377A_4284).
L-Serine <=> O-Phospho-L-serine. O-Phospho-L-serine + H2O <=> L-Serine + Orthophosphate (R00582, EC 3.1.3.3). Catalysed by phosphoserine phosphatase: serB (EcE24377A_4987).
O-Phospho-L-serine <=> 3-Phosphonooxypyruvate. O-Phospho-L-serine + 2-Oxoglutarate <=> 3-Phosphonooxypyruvate + L-Glutamate (R04173, EC 2.6.1.52). Catalysed by phosphoserine aminotransferase: serC (EcE24377A_1004).
L-Cystathionine <=> L-Homocysteine. L-Cystathionine + H2O <=> L-Homocysteine + Ammonia + Pyruvate (R01286, EC 4.4.1.13). Catalysed by cysteine-S-conjugate beta-lyase: metC (EcE24377A_3476); cysteine-S-conjugate beta-lyase: malY (EcE24377A_1830).
L-Homocysteine <=> L-Methionine. 5-Methyltetrahydrofolate + L-Homocysteine <=> Tetrahydrofolate + L-Methionine (R00946, EC 2.1.1.13). Catalysed by 5-methyltetrahydrofolate--homocysteine methyltransferase: metH (EcE24377A_4563).
2-(2'-Methylthio)ethylmalic acid <=> 3-(2'-Methylthio)ethylmalic acid (R08620, EC 4.2.1.170). Catalysed by 3-isopropylmalate/(R)-2-methylmalate dehydratase large subunit: leuC.
2-Oxo-5-methylthiopentanoic acid <=> Homomethionine. 2-Oxo-5-methylthiopentanoic acid + L-Amino acid <=> Homomethionine + 2-Oxo acid (R08622, EC 2.6.1.-). Catalysed by branched-chain amino acid aminotransferase: ilvE.
L-Homocysteine <=> L-Methionine. 5-Methyltetrahydropteroyltri-L-glutamate + L-Homocysteine <=> Tetrahydropteroyltri-L-glutamate + L-Methionine (R04405, EC 2.1.1.14). Catalysed by 5-methyltetrahydropteroyltriglutamate--homocysteine methyltransferase: metE (EcE24377A_4350).
D-Glycerate <=> 2-Phospho-D-glycerate. D-Glycerate + ATP <=> 2-Phospho-D-glycerate + ADP (R08572, EC 2.7.1.165). Catalysed by glycerate 2-kinase: EcE24377A_0551, garK (EcE24377A_3602).
2-Phospho-D-glycerate <=> Phosphoenolpyruvate. 2-Phospho-D-glycerate <=> Phosphoenolpyruvate + H2O (R00658, EC 4.2.1.11). Catalysed by enolase 1/2/3: eno (EcE24377A_3083).
2-Phospho-D-glycerate <=> 3-Phospho-D-glycerate (R01518, EC 5.4.2.11, 5.4.2.12). Catalysed by 2,3-bisphosphoglycerate-dependent phosphoglycerate mutase: gpmA (EcE24377A_0782); 2,3-bisphosphoglycerate-independent phosphoglycerate mutase: gpmI (EcE24377A_4116); 2,3-bisphosphoglycerate-dependent phosphoglycerate mutase: EcE24377A_4995.
Ammonia <=> Carbamoyl phosphate. ATP + Ammonia + HCO3- <=> ADP + Carbamoyl phosphate + H2O (R00150, EC 2.7.2.2). Catalysed by carbamate kinase: EcE24377A_0341, arcC (EcE24377A_0559), EcE24377A_3199.
Ammonia <=> L-Glutamine. L-Glutamine + H2O <=> L-Glutamate + Ammonia (R00256, EC 3.5.1.2, 6.3.5.5). Catalysed by glutaminase: glsA1 (EcE24377A_0524), glsA2 (EcE24377A_1724); carbamoyl-phosphate synthase large subunit: carB; carbamoyl-phosphate synthase small subunit: carA.
L-Proline <=> (S)-1-Pyrroline-5-carboxylate. L-Proline + NAD+ <=> (S)-1-Pyrroline-5-carboxylate + NADH + H+ (R01248, EC 1.5.1.2). Catalysed by pyrroline-5-carboxylate reductase: proC (EcE24377A_0413).
L-Proline <=> (S)-1-Pyrroline-5-carboxylate. L-Proline + NADP+ <=> (S)-1-Pyrroline-5-carboxylate + NADPH + H+ (R01251, EC 1.5.1.2). Catalysed by pyrroline-5-carboxylate reductase: proC.
L-Proline <=> (S)-1-Pyrroline-5-carboxylate. L-Proline + Quinone <=> (S)-1-Pyrroline-5-carboxylate + Hydroquinone (R01253, EC 1.5.5.2). Catalysed by RHH-type transcriptional regulator, proline utilization regulon repressor / proline dehydrogenase / delta 1-pyrroline-5-carboxylate dehydrogenase: putA (EcE24377A_1132).
ATP + Glycerol <=> ADP + sn-Glycerol 3-phosphate (R00847, EC 2.7.1.30). Catalysed by glycerol kinase: glpK (EcE24377A_4460).
Links Glycerol and Glycerone. Glycerol + NAD+ <=> Glycerone + NADH + H+ (R01034, EC 1.1.1.6). Catalysed by glycerol dehydrogenase: gldA (EcE24377A_4485).
Phosphatidate <=> CDP-diacylglycerol. CDP-diacylglycerol + H2O <=> CMP + Phosphatidate (R01797, EC 3.6.1.26). Catalysed by CDP-diacylglycerol pyrophosphatase: cdh (EcE24377A_4452).
CDP-diacylglycerol <=> Phosphatidylserine. CDP-diacylglycerol + L-Serine <=> CMP + Phosphatidylserine (R01800, EC 2.7.8.8). Catalysed by CDP-diacylglycerol---serine O-phosphatidyltransferase: pssA (EcE24377A_2872).
Phosphatidylserine <=> Phosphatidylethanolamine. Phosphatidylserine <=> Phosphatidylethanolamine + CO2 (R02055, EC 4.1.1.65). Catalysed by phosphatidylserine decarboxylase: psd (EcE24377A_4717).
Phosphatidate <=> CDP-diacylglycerol. CTP + Phosphatidate <=> Diphosphate + CDP-diacylglycerol (R01799, EC 2.7.7.41). Catalysed by phosphatidate cytidylyltransferase: cdsA1 (EcE24377A_0179), cdsA2 (EcE24377A_1590).
Phosphatidate <=> 1-Acyl-sn-glycerol 3-phosphate. Phosphatidate + CoA <=> 1-Acyl-sn-glycerol 3-phosphate + Acyl-CoA (R02241, EC 2.3.1.51). Catalysed by 1-acyl-sn-glycerol-3-phosphate acyltransferase: plsC (EcE24377A_3486).
1,2-Diacyl-sn-glycerol <=> Phosphatidate. ATP + 1,2-Diacyl-sn-glycerol <=> ADP + Phosphatidate (R02240, EC 2.7.1.107). Catalysed by diacylglycerol kinase (ATP): dgkA (EcE24377A_4595).
Phosphatidylcholine <=> (9Z,12Z,15Z)-Octadecatrienoic acid. Phosphatidylcholine + H2O <=> 1-Acyl-sn-glycero-3-phosphocholine + (9Z,12Z,15Z)-Octadecatrienoic acid (R07859, EC 3.1.1.4). Catalysed by phospholipase A1/A2: pldA (EcE24377A_4342).
Phosphatidylcholine <=> (9Z,12Z,15Z)-Octadecatrienoic acid. Phosphatidylcholine + H2O <=> 2-Acyl-sn-glycero-3-phosphocholine + (9Z,12Z,15Z)-Octadecatrienoic acid (R07860, EC 3.1.1.32). Catalysed by phospholipase A1/A2: pldA.
ADP <=> ATP. ATP + NDP <=> ADP + Nucleoside triphosphate (R00331, EC 2.7.4.6). Catalysed by nucleoside-diphosphate kinase: ndk (EcE24377A_2802).
L-Glutamate 5-semialdehyde <=> L-Glutamyl 5-phosphate. L-Glutamate 5-semialdehyde + Orthophosphate + NADP+ <=> L-Glutamyl 5-phosphate + NADPH + H+ (R03313, EC 1.2.1.41). Catalysed by glutamate-5-semialdehyde dehydrogenase: proA (EcE24377A_0275).
N-Acetyl-L-glutamate 5-semialdehyde <=> N-Acetyl-L-glutamate 5-phosphate. N-Acetyl-L-glutamate 5-semialdehyde + Orthophosphate + NADP+ <=> N-Acetyl-L-glutamate 5-phosphate + NADPH + H+ (R03443, EC 1.2.1.38). Catalysed by N-acetyl-gamma-glutamyl-phosphate reductase: argC (EcE24377A_4497).
